One subsystem of Path2Models BMID000000140582, a genome-scale metabolic model of Acetobacterium woodii (strain ATCC 29683 / DSM 1030 / JCM 2381 / KCTC 1655): 1 reaction and 1 gene.
The model assigns no subsystems; reactions are grouped by the KEGG pathway of their KEGG reaction, so a group may be only a fragment of its pathway. Arrows are two-way because the pipeline did not curate directions.

1. beta-D-Glucosyl-2-coumarinate glucohydrolase, EC 3.2.1.21
   H2O + cis-beta-D-glucosyl-2-hydroxycinnamate ⇌ cis-2-coumarate + D-glucopyranose  (intracellular)
   Genes: Awo_c16420

Subsystem: Phenylpropanoid biosynthesis